Purine catabolism in Streptococcus sanguinis SK1087
Subsystem of AGORA2 Streptococcus sanguinis SK1087, a genome-scale metabolic model of Streptococcus sanguinis SK1087, version 2.01. It holds 14 reactions and 17 genes.

reaction | equation | compartment | EC | gene rule | PMID
5aizc decarboxylase | 5-amino-1-(5-phospho-D-ribosyl)imidazole-4-carboxylate + H+ => 5-amino-1-(5-phospho-D-ribosyl)imidazole + CO2 | cytosol | 4.1.1.21 | (HMPREF9397_RS00235 and HMPREF9397_RS00240) or HMPREF9397_RS00240 or HMPREF9397_RS00235 | -
5-Hydroxyisourate amidohydrolase | 5-Hydroxyisourate + H2O <=> 5-Hydroxy-2-oxo-4-ureido-2,5-dihydro-1H-imidazole-5-carboxylate + H+ | cytosol | - | HMPREF9397_RS08255 or WP_002918950.1 | -
adenosine hydrolase | Adenosine + H2O => Adenine + D-ribose | cytosol | 3.2.2.8 | WP_002919340.1 | -
Purine-Nucleoside Phosphorylase (Deoxyadenosine) | 2-deoxyadenosine + phosphate <=> 2-Deoxy-D-ribose 1-phosphate + Adenine | cytosol | 2.4.2.1 | (HMPREF9397_RS08330 or HMPREF9397_RS08325) or (WP_032913099.1 or WP_002906475.1) | -
Purine-Nucleoside Phosphorylase (Deoxyguanosine) | Deoxyguanosine + phosphate <=> 2-Deoxy-D-ribose 1-phosphate + Guanine | cytosol | 2.4.2.1, 2.4.2.4 | (HMPREF9397_RS08325 or HMPREF9397_RS08330) or (WP_032913099.1 or WP_002906475.1) | -
Purine-Nucleoside Phosphorylase (Deoxyinosine) | Deoxyinosine + phosphate <=> 2-Deoxy-D-ribose 1-phosphate + Hypoxanthine | cytosol | 2.4.2.1, 2.4.2.4 | (HMPREF9397_RS08330 or HMPREF9397_RS08325) or (WP_032913099.1 or WP_002906475.1) | -
Purine-Nucleoside Phosphorylase (Inosine) | Inosine + phosphate <=> Hypoxanthine + alpha-D-Ribose 1-phosphate | cytosol | 2.4.2.1, 2.4.2.15 | (HMPREF9397_RS08330 or HMPREF9397_RS08325) or (WP_002906475.1 or WP_032913099.1) | -
Purine nucleoside:orthophosphate ribosyltransferase | Nebularine + phosphate <=> Purine + alpha-D-Ribose 1-phosphate | cytosol | - | WP_002906475.1 or WP_032913099.1 | -
Purine-Nucleoside Phosphorylase (Guanosine) | Guanosine + phosphate <=> Guanine + alpha-D-Ribose 1-phosphate | cytosol | 2.4.2.1, 2.4.2.15 | (HMPREF9397_RS08325 or HMPREF9397_RS08330) or (WP_032913099.1 or WP_002906475.1) | -
Urate-3-ribonucleoside:orthophosphate D-ribosyltransferase | phosphate + Urate-3-ribonucleoside <=> alpha-D-Ribose 1-phosphate + Urate | cytosol | - | WP_002919127.1 or HMPREF9397_RS07380 | -
Allantoate amidinohydrolase | allantoate + H2O <=> (-)-Ureidoglycolate + Urea | cytosol | 3.5.3.4 | WP_002919633.1 | -
5-Nucleotidase (IMP) | H2O + IMP => Inosine + phosphate | cytosol | 3.1.3.5, 3.1.3.99 | HMPREF9397_RS08250 | -
xanthine phosphoribosyltransferase | 5-Phospho-alpha-D-ribose 1-diphosphate + Xanthine => Diphosphate + Xanthosine 5-phosphate | cytosol | 2.4.2.22, 2.4.2.8 | 888824.3.678.peg | -
Xanthine phosphoribosyltransferase, reversible | Diphosphate + Xanthosine 5-phosphate <=> 5-Phospho-alpha-D-ribose 1-diphosphate + Xanthine | cytosol | 2.4.2.22, 2.4.2.8 | HMPREF9397_RS02520 or (WP_002919039.1 or HMPREF9397_RS07825) | -